One subsystem of CS_bin_14_pep (JianfengLiu1/Biohydrogen_GEMs_iMeta), a genome-scale metabolic model of an organism or community that the file does not name: 3 reactions and 1 gene.
The model file names no subsystems; reactions are grouped by the subsystem or pathway that their identifiers have in BiGG, VMH, KEGG or MetaCyc, so a group may be only a fragment of its pathway.

1. 5-hydroxybenzimidazole synthase
   5-amino-1-(5-phospho-D-ribosyl)imidazole => 5-hydroxybenzimidazole + Formate + Ammonium + Phosphate  (cytosol)

2. 5-hydroxybenzimidazole methyltransferase
   5-hydroxybenzimidazole + 2 S-Adenosyl-L-methionine + NADPH => 2 S-Adenosyl-L-homocysteine + 5,6-Dimethylbenzimidazole + H2O + H+ + NADP+  (cytosol)

3. Phosphopantothenate-cysteine ligase, EC 6.3.2.5
   D-4'-Phosphopantothenate + CTP + L-Cysteine => N-((R)-4-Phosphopantothenoyl)-L-cysteine + CDP + H+ + Phosphate  (cytosol)
   Genes: CS_bin_14_GM001519

Subsystem: Vitamins and Cofactor Biosynthesis